One subsystem of AGORA2 Salmonella enterica subsp enterica serovar Newport str Henan 3, a genome-scale metabolic model of Salmonella enterica subsp enterica serovar Newport str Henan 3, version 2.01: 3 reactions and 3 genes.

- ATP + Dimethylallyl diphosphate + H+ <=> Isopentenyladenosine-5-triphosphate + Diphosphate in the cytosol. 2-Isopentenyl-diphosphate:ATP delta2-isopentenyltransferase, encoded by WP_000764708.1 or G208_RS34915.
- O-Acetyl-L-serine + trans-Zeatin <=> Acetate + H+ + Lupinate in the cytosol. O-Acetyl-L-serine acetate-lyase (adding N6-substituted adenine), encoded by WP_001109233.1.
- ADP + Dimethylallyl diphosphate + H+ <=> Isopnetenyladenosine-5-diphosphate + Diphosphate in the cytosol. 2-Isopentenyl-diphosphate:ADP delta2-isopentenyltransferase, encoded by G208_RS34915 or WP_000764708.1.

Genes: WP_000764708.1, G208_RS34915, WP_001109233.1

Subsystem: Zeatin biosynthesis